Nitrosomonas_europaea_ATCC_19718_SEED_model (chaplenf/microBiome-v2.1): Glycolysis / Gluconeogenesis
Organism: Nitrosomonas europaea ATCC 19718
15 reactions and 17 genes.
The model file names no subsystems; reactions are grouped by the subsystem or pathway that their identifiers have in BiGG, VMH, KEGG or MetaCyc, so a group may be only a fragment of its pathway.

reaction | equation | compartment | EC | gene rule | PMID
alpha-D-Glucose 1-phosphate 1,6-phosphomutase | Glucose-1-phosphate <=> D-glucose-6-phosphate | cytosol | 5.4.2.2 | peg.1816 | -
alpha-D-Glucose 6-phosphate ketol-isomerase | D-glucose-6-phosphate <=> beta-D-Glucose 6-phosphate | cytosol | 5.1.3.15 | (peg.975) or (peg.2164) | -
ATP:D-glucose 6-phosphotransferase | ATP + beta-D-Glucose <=> ADP + beta-D-Glucose 6-phosphate | cytosol | 2.7.1.1 | peg.1625 | -
beta-D-Glucose 6-phosphate ketol-isomerase | beta-D-Glucose 6-phosphate <=> D-fructose-6-phosphate | cytosol | 5.3.1.9 | peg.2164 | -
Acetate:CoA ligase (AMP-forming) | ATP + CoA + Acetate + H+ <=> PPi + AMP + Acetyl-CoA | cytosol | 6.2.1.1 | peg.2237 | -
acetyl-CoA:enzyme N6-(dihydrolipoyl)lysine S-acetyltransferase | Acetyl-CoA + Dihydrolipoamide <=> CoA + S-Acetyldihydrolipoamide | cytosol | 2.3.1.12 | peg.346 | -
2-(alpha-Hydroxyethyl)thiamine diphosphate:lipoamide | Lipoamide + 2-Hydroxyethyl-ThPP <=> TPP + S-Acetyldihydrolipoamide | cytosol | 1.2.4.1 | peg.347 | -
pyruvate:thiamin diphosphate acetaldehydetransferase | Pyruvate + TPP + H+ => CO2 + 2-Hydroxyethyl-ThPP | cytosol | 1.2.4.1 | (peg.1272 and peg.1273) or peg.347 | -
ATP:pyruvate O2-phosphotransferase | ATP + Pyruvate <=> ADP + Phosphoenolpyruvate | cytosol | 2.7.1.40 | peg.311 and peg.139 | -
2-Phospho-D-glycerate hydro-lyase | 2-Phospho-D-glycerate <=> H2O + Phosphoenolpyruvate | cytosol | 4.2.1.11 | peg.1012 | -
2-Phospho-D-glycerate 2,3-phosphomutase | 2-Phospho-D-glycerate <=> 3-Phosphoglycerate | cytosol | 5.4.2.1 | peg.1709 or peg.171 | -
ATP:3-phospho-D-glycerate 1-phosphotransferase | ATP + H+ + 3-Phosphoglycerate <=> ADP + 1,3-Bisphospho-D-glycerate | cytosol | 2.7.2.3 | peg.312 | -
D-Glyceraldehyde-3-phosphate:NADP+ oxidoreductase(phosphorylating) | NADPH + 1,3-Bisphospho-D-glycerate => NADP + Phosphate + Glyceraldehyde3-phosphate | cytosol | 1.2.1.12 | peg.313 | -
D-Glyceraldehyde-3-phosphate ketol-isomerase | Glyceraldehyde3-phosphate <=> Glycerone-phosphate | cytosol | 5.3.1.1 | peg.1708 | -
D-Glyceraldehyde-3-phosphate:NAD+ oxidoreductase(phosphorylating) | NADH_C21H27N7O14P2 + Phosphate + Glyceraldehyde3-phosphate <=> NADH + 1,3-Bisphospho-D-glycerate | cytosol | 1.2.1.12 | peg.313 | -

Genes: peg.1816, peg.346, peg.1708, peg.312, peg.1625, peg.313, peg.975, peg.2164, peg.2237, peg.311, peg.139, peg.1012, peg.1709, peg.171, peg.347, peg.1272, peg.1273